Cardiolipin Biosynthesis CL(a-13:0/i-13:0/i-18:0/i-13:0) (SMP0045798, PW046704)

Organism: Homo sapiens
Category: Disease

Steps
1. NADH + Dihydroxyacetone phosphate + Hydrogen Ion => NAD + Glycerol 3-phosphate; enzyme: Glycerol-3-phosphate dehydrogenase [NAD(+)], cytoplasmic (GPD1)
2. Anteisotridecanoyl-CoA + Glycerol 3-phosphate => Coenzyme A + LPA(a-13:0/0:0); enzyme: Glycerol-3-phosphate acyltransferase 1, mitochondrial (GPAM)
3. LPA(a-13:0/0:0) + Isotridecanoyl-CoA => Coenzyme A + PA(a-13:0/i-13:0); enzyme: 1-acyl-sn-glycerol-3-phosphate acyltransferase epsilon (AGPAT5)
4. Cytidine triphosphate + PA(a-13:0/i-13:0) => CDP-DG(a-13:0/i-13:0) + Pyrophosphate; enzyme: Phosphatidate cytidylyltransferase 2 (CDS2); EC 2.7.7.41
5. CDP-DG(a-13:0/i-13:0) + Glycerol 3-phosphate => Cytidine monophosphate + PGP(a-13:0/i-13:0); enzyme: CDP-diacylglycerol--glycerol-3-phosphate 3-phosphatidyltransferase, mitochondrial (PGS1); EC 2.7.8.5
6. PGP(a-13:0/i-13:0) + Water => PG(a-13:0/i-13:0) + Phosphate; enzyme: Phosphatidylglycerophosphatase and protein-tyrosine phosphatase 1 (PTPMT1)
7. CDP-DG(i-18:0/i-13:0) + PG(a-13:0/i-13:0) => Cytidine monophosphate + CL(a-13:0/i-13:0/i-18:0/i-13:0); enzyme: Cardiolipin synthase (CRLS1)

Linked pathways
Glycolysis via Dihydroxyacetone phosphate

Proteins
Phosphatidate cytidylyltransferase 2 (CDS2, O95674); Cardiolipin synthase (CRLS1, Q9UJA2); CDP-diacylglycerol--glycerol-3-phosphate 3-phosphatidyltransferase, mitochondrial (PGS1, Q32NB8); Glycerol-3-phosphate acyltransferase 1, mitochondrial (GPAM, Q9HCL2); Glycerol-3-phosphate dehydrogenase [NAD(+)], cytoplasmic (GPD1, P21695); Phosphatidylglycerophosphatase and protein-tyrosine phosphatase 1 (PTPMT1, Q8WUK0); 1-acyl-sn-glycerol-3-phosphate acyltransferase epsilon (AGPAT5, Q9NUQ2)

Metabolites
Anteisotridecanoyl-CoA; CDP-DG(a-13:0/i-13:0); CDP-DG(i-18:0/i-13:0); CL(a-13:0/i-13:0/i-18:0/i-13:0); Coenzyme A; Cytidine monophosphate; Cytidine triphosphate; Dihydroxyacetone phosphate; Glycerol 3-phosphate; Hydrogen Ion; Isotridecanoyl-CoA; LPA(a-13:0/0:0); NAD; NADH; PA(a-13:0/i-13:0); PG(a-13:0/i-13:0); PGP(a-13:0/i-13:0); Phosphate; Pyrophosphate; Water

Summary
Cardiolipin (CL) is an important component of the inner mitochondrial membrane where it constitutes about 20% of the total lipid composition. It is essential for the optimal function of numerous enzymes that are involved in mitochondrial energy metabolism. (Wikipedia) Cardiolipin biosynthesis occurs mainly in the mitochondria, but there also exists an alternative synthesis route for CDP-diacylglycerol that takes place in the endoplasmic reticulum. This second route may supplement this pathway. All membrane-localized enzymes are coloured dark green in the image. First, dihydroxyacetone phosphate (or glycerone phosphate) from glycolysis is used by the cytosolic enzyme glycerol-3-phosphate dehydrogenase [NAD(+)] to synthesize sn-glycerol 3-phosphate. Second, the mitochondrial outer membrane enzyme glycerol-3-phosphate acyltransferase esterifies an acyl-group to the sn-1 position of sn-glycerol 3-phosphate to form 1-acyl-sn-glycerol 3-phosphate (lysophosphatidic acid or LPA). Third, the enzyme 1-acyl-sn-glycerol-3-phosphate acyltransferase converts LPA into phosphatidic acid (PA or 1,2-diacyl-sn-glycerol 3-phosphate) by esterifying an acyl-group to the sn-2 position of the glycerol backbone. PA is then transferred to the inner mitochondrial membrane to continue cardiolipin synthesis. Fourth, magnesium-dependent phosphatidate cytidylyltransferase catalyzes the conversion of PA into CDP-diacylglycerol. Fifth, CDP-diacylglycerol--glycerol-3-phosphate 3-phosphatidyltransferase synthesizes phosphatidylglycerophosphate (PGP). Sixth, phosphatidylglycerophosphatase and protein-tyrosine phosphatase dephosphorylates PGP to form phosphatidylglycerol (PG). Last, cardiolipin synthase catalyzes the synthesis of cardiolipin by transferring a phosphatidyl group from a second CDP-diacylglycerol to PG. It requires a divalent metal cation cofactor. Newly synthesized cardiolipins undergo remodeling, a process carried out by the enzyme tafazzin. A mutated tafazzin gene disrupts this post-synthetic remodeling and causes Barth syndrome (BTHS), an X-linked human disease (PMID: 16973164). BTHS patients seem to lack acyl specificity and consequently, many potential cardiolipin species can exist (PMID: 16226238).

References
PMID 16678169, PMID 21173190, PMID 22409430, PMID 18238778, PMID 16460752, PMID 24549054, PMID 7772607, PMID 14702039, PMID 17974005